Cardiolipin Biosynthesis CL(20:4(5Z,8Z,11Z,14Z)/22:5(7Z,10Z,13Z,16Z,19Z)/22:5(4Z,7Z,10Z,13Z,16Z)/18:2(9Z,12Z)) (SMP0072192, PW073208)

Organism: Mus musculus
Category: Metabolic

Description:
Cardiolipin (CL) is an important component of the inner mitochondrial membrane where it constitutes about 20% of the total lipid composition. It is essential for the optimal function of numerous enzymes that are involved in mitochondrial energy metabolism (Wikipedia). Cardiolipin biosynthesis occurs mainly in the mitochondria, but there also exists an alternative synthesis route for CDP-diacylglycerol that takes place in the endoplasmic reticulum. This second route may supplement this pathway. All membrane-localized enzymes are coloured dark green in the image. First, dihydroxyacetone phosphate (or glycerone phosphate) from glycolysis is used by the cytosolic enzyme glycerol-3-phosphate dehydrogenase [NAD(+)] to synthesize sn-glycerol 3-phosphate. Second, the mitochondrial outer membrane enzyme glycerol-3-phosphate acyltransferase esterifies an acyl-group to the sn-1 position of sn-glycerol 3-phosphate to form 1-acyl-sn-glycerol 3-phosphate (lysophosphatidic acid or LPA). Third, the enzyme 1-acyl-sn-glycerol-3-phosphate acyltransferase converts LPA into phosphatidic acid (PA or 1,2-diacyl-sn-glycerol 3-phosphate) by esterifying an acyl-group to the sn-2 position of the glycerol backbone. PA is then transferred to the inner mitochondrial membrane to continue cardiolipin synthesis. Fourth, magnesium-dependent phosphatidate cytidylyltransferase catalyzes the conversion of PA into CDP-diacylglycerol. Fifth, CDP-diacylglycerol--glycerol-3-phosphate 3-phosphatidyltransferase synthesizes phosphatidylglycerophosphate (PGP). Sixth, phosphatidylglycerophosphatase and protein-tyrosine phosphatase dephosphorylates PGP to form phosphatidylglycerol (PG). Last, cardiolipin synthase catalyzes the synthesis of cardiolipin by transferring a phosphatidyl group from a second CDP-diacylglycerol to PG. It requires a divalent metal cation cofactor.

Reactions:
1. NADH + Dihydroxyacetone phosphate + Hydrogen Ion => NAD + Glycerol 3-phosphate; catalyst: Glycerol-3-phosphate dehydrogenase [NAD(+)], cytoplasmic (Gpd1)
2. Arachidonyl-CoA + Glycerol 3-phosphate => Coenzyme A + LPA(20:4(5Z,8Z,11Z,14Z)/0:0); catalyst: Glycerol-3-phosphate acyltransferase 1, mitochondrial (Gpam)
3. Clupanodonoyl-CoA + LPA(20:4(5Z,8Z,11Z,14Z)/0:0) => Coenzyme A + PA(20:4(5Z,8Z,11Z,14Z)/22:5(7Z,10Z,13Z,16Z,19Z)); catalyst: 1-acyl-sn-glycerol-3-phosphate acyltransferase epsilon (Agpat5)
4. Transport: PA(20:4(5Z,8Z,11Z,14Z)/22:5(7Z,10Z,13Z,16Z,19Z)) [Mitochondrial Outer Membrane] => PA(20:4(5Z,8Z,11Z,14Z)/22:5(7Z,10Z,13Z,16Z,19Z)) [Mitochondrial Inner Membrane]
5. Cytidine triphosphate + PA(20:4(5Z,8Z,11Z,14Z)/22:5(7Z,10Z,13Z,16Z,19Z)) => CDP-DG(20:4(5Z,8Z,11Z,14Z)/22:5(7Z,10Z,13Z,16Z,19Z)) + Pyrophosphate; catalyst: Phosphatidate cytidylyltransferase 2 (Cds2); EC 2.7.7.41
6. CDP-DG(20:4(5Z,8Z,11Z,14Z)/22:5(7Z,10Z,13Z,16Z,19Z)) + Glycerol 3-phosphate => Cytidine monophosphate + PGP(20:4(5Z,8Z,11Z,14Z)/22:5(7Z,10Z,13Z,16Z,19Z)); catalyst: CDP-diacylglycerol--glycerol-3-phosphate 3-phosphatidyltransferase, mitochondrial (Pgs1); EC 2.7.8.5
7. PGP(20:4(5Z,8Z,11Z,14Z)/22:5(7Z,10Z,13Z,16Z,19Z)) + Water => PG(20:4(5Z,8Z,11Z,14Z)/22:5(7Z,10Z,13Z,16Z,19Z)) + Phosphate; catalyst: Phosphatidylglycerophosphatase and protein-tyrosine phosphatase 1 (Ptpmt1)
8. PG(20:4(5Z,8Z,11Z,14Z)/22:5(7Z,10Z,13Z,16Z,19Z)) + CDP-DG(22:5(4Z,7Z,10Z,13Z,16Z)/18:2(9Z,12Z)) => Cytidine monophosphate + CL(20:4(5Z,8Z,11Z,14Z)/22:5(7Z,10Z,13Z,16Z,19Z)/22:5(4Z,7Z,10Z,13Z,16Z)/18:2(9Z,12Z)); catalyst: Cardiolipin synthase (CMP-forming) (Crls1)

Linked pathways:
Glycolysis via Dihydroxyacetone phosphate

Proteins:
Glycerol-3-phosphate acyltransferase 1, mitochondrial (Gpam, Q61586); Phosphatidylglycerophosphatase and protein-tyrosine phosphatase 1 (Ptpmt1, Q66GT5); CDP-diacylglycerol--glycerol-3-phosphate 3-phosphatidyltransferase, mitochondrial (Pgs1, Q8BHF7); Phosphatidate cytidylyltransferase 2 (Cds2, Q99L43); 1-acyl-sn-glycerol-3-phosphate acyltransferase epsilon (Agpat5, Q9D1E8); Cardiolipin synthase (CMP-forming) (Crls1, Q80ZM8); Glycerol-3-phosphate dehydrogenase [NAD(+)], cytoplasmic (Gpd1, P13707)

Metabolites:
Arachidonyl-CoA; CDP-DG(20:4(5Z,8Z,11Z,14Z)/22:5(7Z,10Z,13Z,16Z,19Z)); CDP-DG(22:5(4Z,7Z,10Z,13Z,16Z)/18:2(9Z,12Z)); CL(20:4(5Z,8Z,11Z,14Z)/22:5(7Z,10Z,13Z,16Z,19Z)/22:5(4Z,7Z,10Z,13Z,16Z)/18:2(9Z,12Z)); Clupanodonoyl-CoA; Coenzyme A; Cytidine monophosphate; Cytidine triphosphate; Dihydroxyacetone phosphate; Glycerol 3-phosphate; Hydrogen Ion; LPA(20:4(5Z,8Z,11Z,14Z)/0:0); NAD; NADH; PA(20:4(5Z,8Z,11Z,14Z)/22:5(7Z,10Z,13Z,16Z,19Z)); PG(20:4(5Z,8Z,11Z,14Z)/22:5(7Z,10Z,13Z,16Z,19Z)); PGP(20:4(5Z,8Z,11Z,14Z)/22:5(7Z,10Z,13Z,16Z,19Z)); Phosphate; Pyrophosphate; Water